# Phenylalanine metabolism - Streptomyces sp. YIM 121038
KEGG pathway styi00360
Organism: Streptomyces sp. YIM 121038 (Prokaryotes > Bacteria > Actinomycetota > Streptomyces)
Genes are placed on KEGG's reference pathway by orthology. The organism may not use every step.
Class: Metabolism > Amino acid metabolism

Phenylacetate degradation, phenylaxetate => acetyl-CoA/succinyl-CoA (module M00878, partly present):
(1) Phenylacetic acid => Phenylacetyl-CoA. ATP + Phenylacetic acid + CoA <=> AMP + Diphosphate + Phenylacetyl-CoA (R02539, EC 6.2.1.30). Catalysed by phenylacetate-CoA ligase: C9F11_36150, paaK (C9F11_39625).
(2) Phenylacetyl-CoA => 2-(1,2-Epoxy-1,2-dihydrophenyl)acetyl-CoA. Phenylacetyl-CoA + Oxygen + NADPH + H+ <=> 2-(1,2-Epoxy-1,2-dihydrophenyl)acetyl-CoA + H2O + NADP+ (R09838, EC 1.14.13.149). Catalysed by ring-1,2-phenylacetyl-CoA epoxidase subunit PaaA: paaA2 (C9F11_21590); ring-1,2-phenylacetyl-CoA epoxidase subunit PaaB: paaB (C9F11_21585); ring-1,2-phenylacetyl-CoA epoxidase subunit PaaC: paaC (C9F11_21580); ring-1,2-phenylacetyl-CoA epoxidase subunit PaaD: paaD (C9F11_21575); ring-1,2-phenylacetyl-CoA epoxidase subunit PaaE: paaE (C9F11_21570).
(3) 2-(1,2-Epoxy-1,2-dihydrophenyl)acetyl-CoA <=> 2-Oxepin-2(3H)-ylideneacetyl-CoA (R09837, EC 5.3.3.18). Catalysed by 2-(1,2-epoxy-1,2-dihydrophenyl)acetyl-CoA isomerase: paaG1 (C9F11_18340), paaG2 (C9F11_26565), echA6 (C9F11_41815).
(4) 2-Oxepin-2(3H)-ylideneacetyl-CoA => 3-Oxo-5,6-dehydrosuberyl-CoA semialdehyde. Reaction R09836. No gene is listed for this step.
(5) 3-Oxo-5,6-dehydrosuberyl-CoA semialdehyde => 3-Oxo-5,6-dehydrosuberyl-CoA. Reaction R09820. No gene is listed for this step.
(6) 3-Oxo-5,6-dehydrosuberyl-CoA => 5-Carboxy-2-pentenoyl-CoA. 3-Oxo-5,6-dehydrosuberyl-CoA + CoA <=> 5-Carboxy-2-pentenoyl-CoA + Acetyl-CoA (R09839, EC 2.3.1.223). Catalysed by 2-(1,2-epoxy-1,2-dihydrophenyl)acetyl-CoA isomerase: paaG1, paaG2, echA6.
(7) 5-Carboxy-2-pentenoyl-CoA => (3S)-3-Hydroxyadipyl-CoA. 5-Carboxy-2-pentenoyl-CoA + H2O <=> (3S)-3-Hydroxyadipyl-CoA (R06942, EC 4.2.1.17). Catalysed by enoyl-CoA hydratase: echA2 (C9F11_28280), echA5 (C9F11_36835).
(8) (3S)-3-Hydroxyadipyl-CoA => 3-Oxoadipyl-CoA. (3S)-3-Hydroxyadipyl-CoA + NAD+ <=> 3-Oxoadipyl-CoA + NADH + H+ (R06941, EC 1.1.1.157). Catalysed by 3-hydroxybutyryl-CoA dehydrogenase: mmgB2 (C9F11_04550), fadB1 (C9F11_08315), paaH (C9F11_21615), fadB3 (C9F11_27850), fadB4 (C9F11_32155).
(9) 3-Oxoadipyl-CoA => Succinyl-CoA. Reaction R00829. No gene is listed for this step.

Further reactions:
* trans-Cinnamate => cis-3-(3-Carboxyethenyl)-3,5-cyclohexadiene-1,2-diol. trans-Cinnamate + Oxygen + NADH + H+ <=> cis-3-(3-Carboxyethenyl)-3,5-cyclohexadiene-1,2-diol + NAD+ (R06783, EC 1.14.12.19). Catalysed by 3-phenylpropionate/trans-cinnamate dioxygenase ferredoxin reductase component: camA (C9F11_11835), andAa (C9F11_13860); 3-phenylpropionate/trans-cinnamate dioxygenase ferredoxin component: hcaC1 (C9F11_07310), hcaC2 (C9F11_10760).
* trans-3-Hydroxycinnamate => trans-2,3-Dihydroxycinnamate. trans-3-Hydroxycinnamate + Oxygen + NADH + H+ <=> trans-2,3-Dihydroxycinnamate + H2O + NAD+ (R06787, EC 1.14.13.127). Catalysed by 3-(3-hydroxy-phenyl)propionate hydroxylase: mhpA1 (C9F11_00310), mhpA2 (C9F11_00355), mhpA5 (C9F11_42325), mhpA6 (C9F11_42370).
* 3-(3-Hydroxyphenyl)propanoic acid => 3-(2,3-Dihydroxyphenyl)propanoate. 3-(3-Hydroxyphenyl)propanoic acid + Oxygen + NADH + H+ <=> 3-(2,3-Dihydroxyphenyl)propanoate + H2O + NAD+ (R06786, EC 1.14.13.127). Catalysed by 3-(3-hydroxy-phenyl)propionate hydroxylase: mhpA1, mhpA2, mhpA5, mhpA6.
* Phenylpropanoate => cis-3-(Carboxy-ethyl)-3,5-cyclo-hexadiene-1,2-diol. Phenylpropanoate + Oxygen + NADH + H+ <=> cis-3-(Carboxy-ethyl)-3,5-cyclo-hexadiene-1,2-diol + NAD+ (R06782, EC 1.14.12.19). Catalysed by 3-phenylpropionate/trans-cinnamate dioxygenase ferredoxin reductase component: camA, andAa; 3-phenylpropionate/trans-cinnamate dioxygenase ferredoxin component: hcaC1, hcaC2.
* Phenylpyruvate <=> L-Phenylalanine. L-Phenylalanine + 2-Oxoglutarate <=> Phenylpyruvate + L-Glutamate (R00694, EC 2.6.1.1, 2.6.1.9). Catalysed by aspartate aminotransferase: C9F11_24540; histidinol-phosphate aminotransferase: hisC1 (C9F11_04455), cobD (C9F11_10475), hisC2 (C9F11_11550), pat2 (C9F11_20520), hisC3 (C9F11_45375).
* Phenylpyruvate => 2-Hydroxyphenylacetate. Phenylpyruvate + Oxygen <=> 2-Hydroxyphenylacetate + CO2 (R01372, EC 1.13.11.27). Catalysed by 4-hydroxyphenylpyruvate dioxygenase: hpd (C9F11_16125).
* 2-Phenylacetamide => Phenylacetic acid. 2-Phenylacetamide + H2O <=> Phenylacetic acid + Ammonia (R02540, EC 3.5.1.4). Catalysed by amidase: nylA1 (C9F11_03355), nylA2 (C9F11_03880), nylA3 (C9F11_04205), aam2 (C9F11_26305), gatA2 (C9F11_34850), gatA4 (C9F11_38775), aam3 (C9F11_39530), amiE (C9F11_41665).
* L-Phenylalanine => 2-Phenylacetamide. L-Phenylalanine + Oxygen <=> 2-Phenylacetamide + CO2 (R00698, EC 1.11.1.21). Catalysed by catalase-peroxidase: katG (C9F11_35610).
* Phenethylamine <=> Phenylacetaldehyde. Phenethylamine + Oxygen + H2O <=> Phenylacetaldehyde + Ammonia + Hydrogen peroxide (R02613, EC 1.4.3.21). Catalysed by primary-amine oxidase: maoI (C9F11_30980).
